# Tyrosine metabolism - Nostoc sp. UHCC 0302
KEGG pathway nosz00350
Organism: Nostoc sp. UHCC 0302 (Prokaryotes > Bacteria > Cyanobacteriota > Nostoc)
Derived from the reference map by orthology, which does not show that the pathway is active here.
Only part of this genome's gene assignments is listed here.
Class: Metabolism > Amino acid metabolism

[Reactions]
  3,4-Dihydroxyphenylethyleneglycol <=> 3,4-Dihydroxymandelaldehyde. 3,4-Dihydroxyphenylethyleneglycol + NAD+ <=> 3,4-Dihydroxymandelaldehyde + NADH + H+ (R04880, EC 1.1.1.1). Catalysed by alcohol dehydrogenase, propanol-preferring: WKK05_09700.
